Phenylalanine metabolism in Pseudomonas sp. ATCC 13867
Subsystem of KBase model GCF_000349845.1, a genome-scale metabolic model of Pseudomonas sp. ATCC 13867. It holds 6 reactions and 17 genes.
The model file names no subsystems; reactions are grouped by the subsystem or pathway that their identifiers have in BiGG, VMH, KEGG or MetaCyc, so a group may be only a fragment of its pathway.

1. 2-phenylacetamide amidohydrolase (rxn01843_c0), EC 3.5.1.4
   H2O + H+ + 2-Phenylacetamide <=> NH3 + PACT  (cytosol)
   Genes: H681_RS18915 and H681_RS06990

2. L-Phenylalanine,tetrahydrobiopterin:oxygen oxidoreductase (4-hydroxylating) (rxn01315_c0), EC 1.14.16.1
   O2 + L-Phenylalanine + Tetrahydrobiopterin => H2O + L-Tyrosine + Dihydrobiopterin  (cytosol)
   Genes: H681_RS17085

3. (S)-3-hydroxyacyl-CoA:NAD+ oxidoreductase (rxn04750_c0), EC 1.1.1.157, 1.1.1.35
   NAD + 4 H+ + (3S)-3-Hydroxyadipyl-CoA <=> NADH + 3-Oxoadipyl-CoA  (cytosol)
   Genes: H681_RS10445 and H681_RS19855 and H681_RS16270 and H681_RS06610 and H681_RS11640 and H681_RS25205 and H681_RS23495 and H681_RS00460 and H681_RS00435

4. 4-hydroxy-2-oxopentanoate pyruvate-lyase (acetaldehyde-forming) (rxn00540_c0), EC 4.1.3.39
   Pyruvate + Acetaldehyde <=> 4-Hydroxy-2-oxovalerate  (cytosol)
   Genes: H681_RS22545

5. L-Phenylalanine:2-oxoglutarate aminotransferase (rxn00493_c0), EC 2.6.1.1, 2.6.1.5, 2.6.1.57
   2-Oxoglutarate + L-Phenylalanine <=> L-Glutamate + Phenylpyruvate  (cytosol)
   Genes: H681_RS16860 or (H681_RS05490 and H681_RS17160) or H681_RS16860

6. Phenylpyruvate:oxygen oxidoreductase (hydroxylating,decarboxylating) (rxn00999_c0), EC 1.13.11.27
   O2 + Phenylpyruvate => CO2 + 2-Hydroxyphenylacetate  (cytosol)
   Genes: H681_RS08340